One subsystem of Fischerella-sp-NIES-3754 (paromita98/RECONSTRUCTION-OF-GENOME-SCALE-METABOLIC-MODEL), a genome-scale metabolic model of an organism or community that the file does not name: 7 reactions and 2 genes.

- H2O + L-Cysteine -> H+ + Pyruvate + NH3 + H2S in the cytosol. L-Cysteine hydrogen-sulfide-lyase (deaminating; pyruvate-forming) (EC 4.4.1.1, 4.4.1.28), encoded by NZ_AP017305_1_3007433_3006501 or NZ_AP017305_1_563654_564577.
- H2O + L-Cystine <-> Pyruvate + NH3 + Thiocysteine in the cytosol. L-Cystine L-Cysteine-lyase (deaminating) (EC 4.4.1.13, 4.4.1.6, 4.4.1.8), no gene assigned.
- H2O + Cystathionine -> Pyruvate + NH3 + Homocysteine in the cytosol. Cystathionine L-homocysteine-lyase (deaminating) (EC 4.4.1.13, 4.4.1.6, 4.4.1.8), no gene assigned.
- H2O + Selenocystathionine -> Pyruvate + NH3 + Selenohomocysteine in the cytosol. Selenocystathionine L-homocysteine-lyase (deaminating) (EC 4.4.1.13, 4.4.1.6, 4.4.1.8), no gene assigned.
- H2O + H+ + S-Alkyl-L-cysteine -> Pyruvate + NH3 + Alkyl thiol in the cytosol. S-Alkyl-L-cysteine alkylthiol-lyase (deaminating) (EC 4.4.1.13, 4.4.1.6, 4.4.1.8), no gene assigned.
- H2O + H+ + S-Aryl-L-cysteine -> Pyruvate + NH3 + RSH in the cytosol. RS-CH2-CH(NH3+)COO- thiol-lyase (deaminating) (EC 4.4.1.13, 4.4.1.6, 4.4.1.8), no gene assigned.
- H2O + (2R)-2-azaniumyl-4-{[(2R)-2-azaniumyl-2-carboxylatoethyl]sulfanyl}butanoate -> Pyruvate + NH3 + Homocysteine in the cytosol. L-cystathionine L-homocysteine-lyase (deaminating; pyruvate-forming) (EC 4.4.1.13, 4.4.1.6, 4.4.1.8), no gene assigned.

Subsystem: glucosinolate biosynthesis from tryptophan